# Metabolic pathways - Mycobacterium avium subsp. paratuberculosis E1 (part 8 of 8)
KEGG pathway mavi01100
Organism: Mycobacterium avium subsp. paratuberculosis E1 (Prokaryotes > Bacteria > Actinomycetota > Mycobacterium)
Genes are placed on KEGG's reference pathway by orthology. The organism may not use every step.

Further reactions
- D-Glucose 6-phosphate <=> 1D-myo-Inositol 3-phosphate (R07324, EC 5.5.1.4). Catalysed by myo-inositol-1-phosphate synthase: RC58_18935.
- D-Ornithine <=> 5-Amino-2-oxopentanoic acid. D-Ornithine + H2O + Oxygen <=> 5-Amino-2-oxopentanoic acid + Ammonia + Hydrogen peroxide (R02457, EC 1.4.3.3). Catalysed by D-amino-acid oxidase: RC58_10995.
- Glutathione <=> Cys-Gly. Glutathione + H2O <=> Cys-Gly + L-Glutamate (R00494, EC 3.4.19.13). Catalysed by gamma-glutamyltranspeptidase / glutathione hydrolase: RC58_16170.
- Cys-Gly <=> Glycine + L-Cysteine. Cys-Gly + H2O <=> L-Cysteine + Glycine (R00899, EC 3.4.11.1, 3.4.11.2). Catalysed by leucyl aminopeptidase: RC58_09365; aminopeptidase N: RC58_07650.
- Glutathione <=> (5-L-Glutamyl)-L-amino acid. Glutathione + L-Amino acid <=> Cys-Gly + (5-L-Glutamyl)-L-amino acid (R01262, EC 2.3.2.2). Catalysed by gamma-glutamyltranspeptidase / glutathione hydrolase: RC58_16170.
- R-S-Glutathione <=> R-S-Cysteinylglycine. R-S-Glutathione + H2O <=> R-S-Cysteinylglycine + L-Glutamate (R03916, EC 2.3.2.2). Catalysed by gamma-glutamyltranspeptidase / glutathione hydrolase: RC58_16170.
- R-S-Cysteinylglycine <=> S-Substituted L-cysteine. R-S-Cysteinylglycine + H2O <=> S-Substituted L-cysteine + Glycine (R04951, EC 3.4.11.1, 3.4.11.2). Catalysed by leucyl aminopeptidase: RC58_09365; aminopeptidase N: RC58_07650.
- L-Fuculose 1-phosphate <=> Glycerone phosphate. L-Fuculose 1-phosphate <=> Glycerone phosphate + (S)-Lactaldehyde (R02262, EC 4.1.2.17). Catalysed by L-fuculose-phosphate aldolase: RC58_13870, RC58_21450.
- L-Fucose <=> L-Fucono-1,5-lactone. L-Fucose + NAD+ <=> L-Fucono-1,5-lactone + NADH + H+ (R08926, EC 1.1.1.122). Catalysed by D-threo-aldose 1-dehydrogenase: RC58_14420.
- Nitroalkane <=> Nitrite. Ethylnitronate + Oxygen + Reduced FMN <=> Acetaldehyde + Nitrite + FMN + H2O (R00025, EC 1.13.12.16). Catalysed by nitronate monooxygenase: RC58_05435.
- Peptide <=> L-Proline. Peptide + H2O <=> L-Proline + Peptide (R00135, EC 3.4.11.5). Catalysed by proline iminopeptidase: RC58_15760.
- L-Asparagine <=> L-Aspartate. L-Asparagine + H2O <=> L-Aspartate + Ammonia (R00485, EC 3.5.1.1). Catalysed by L-asparaginase: RC58_12925.
- L-Asparagine <=> L-Aspartate. ATP + L-Aspartate + L-Glutamine + H2O <=> AMP + Diphosphate + L-Asparagine + L-Glutamate (R00578, EC 6.3.5.4). Catalysed by asparagine synthase (glutamine-hydrolysing): RC58_09425, RC58_12050.
- ITP <=> IMP. ITP + H2O <=> IMP + Diphosphate (R00720, EC 3.6.1.66). Catalysed by XTP/dITP diphosphohydrolase: RC58_06950; nucleoside triphosphate diphosphatase: RC58_14240.
- ITP <=> IDP. ATP + IDP <=> ADP + ITP (R00722, EC 2.7.4.6). Catalysed by nucleoside-diphosphate kinase: RC58_07755.
- Ethanol <=> Acetaldehyde. Ethanol + NADP+ <=> Acetaldehyde + NADPH + H+ (R00746, EC 1.1.1.2). Catalysed by alcohol dehydrogenase (NADP+): RC58_03435.
- Ethanol <=> Acetaldehyde. Ethanol + NAD+ <=> Acetaldehyde + NADH + H+ (R00754, EC 1.1.1.1). Catalysed by S-(hydroxymethyl)glutathione dehydrogenase / alcohol dehydrogenase: RC58_16230; alcohol dehydrogenase, propanol-preferring: RC58_11280.
- Mannitol <=> D-Fructose. Mannitol + NAD+ <=> D-Fructose + NADH + H+ (R00868, EC 1.1.1.67). Catalysed by mannitol 2-dehydrogenase: RC58_14800, RC58_14810, RC58_19475.
- D-Sorbitol <=> D-Fructose. D-Sorbitol + NAD+ <=> D-Fructose + NADH + H+ (R00875, EC 1.1.1.14). Catalysed by L-iditol 2-dehydrogenase: RC58_00855, RC58_02205.
- Dolichyl phosphate D-mannose <=> GDP-mannose + Dolichyl phosphate. GDP-mannose + Dolichyl phosphate <=> GDP + Dolichyl phosphate D-mannose (R01009, EC 2.4.1.83). Catalysed by dolichol-phosphate mannosyltransferase: RC58_10110.
- D-Ribose <=> D-Ribose 5-phosphate. ATP + D-Ribose <=> ADP + D-Ribose 5-phosphate (R01051, EC 2.7.1.15). Catalysed by ribokinase: RC58_07840.
- Butanal <=> Butanoyl-CoA. Butanal + CoA + NAD+ <=> Butanoyl-CoA + NADH + H+ (R01172, EC 1.2.1.10). Catalysed by acetaldehyde dehydrogenase: RC58_16540.
- Cob(I)alamin <=> Cobamide coenzyme. ATP + Cob(I)alamin <=> Triphosphate + Cobamide coenzyme (R01492, EC 2.5.1.17). Catalysed by cob(I)alamin adenosyltransferase: RC58_06800; cob(I)alamin adenosyltransferase: RC58_04360.
- Pyridoxal <=> Pyridoxine. Pyridoxine + NADP+ <=> Pyridoxal + NADPH + H+ (R01708, EC 1.1.1.65). Catalysed by pyridoxine 4-dehydrogenase: RC58_05445, RC58_20680.
- Pyridoxal <=> Pyridoxamine. Pyridoxamine + H2O + Oxygen <=> Pyridoxal + Ammonia + Hydrogen peroxide (R01710, EC 1.4.3.5). Catalysed by pyridoxamine 5'-phosphate oxidase: RC58_15030.
- Pyridoxal <=> Pyridoxine. Pyridoxine + Oxygen <=> Pyridoxal + Hydrogen peroxide (R01711, EC 1.4.3.5). Catalysed by pyridoxamine 5'-phosphate oxidase: RC58_15030.
- (R)-S-Lactoylglutathione <=> (R)-Lactate. (R)-S-Lactoylglutathione + H2O <=> Glutathione + (R)-Lactate (R01736, EC 3.1.2.6). Catalysed by hydroxyacylglutathione hydrolase: RC58_13910.
- O-Acetyl-L-homoserine <=> L-Homoserine. Acetyl-CoA + L-Homoserine <=> CoA + O-Acetyl-L-homoserine (R01776, EC 2.3.1.31). Catalysed by homoserine O-acetyltransferase/O-succinyltransferase: RC58_01520.
- O-Acetyl-L-homoserine <=> L-Homocysteine. O-Acetyl-L-homoserine + Thiosulfate + Thioredoxin + H+ <=> L-Homocysteine + Sulfite + Thioredoxin disulfide + Acetate (R02026). Catalysed by cystathionine gamma-synthase: RC58_14030.
- Imidazole-4-acetaldehyde <=> Imidazole-4-acetate. Imidazole-4-acetaldehyde + NAD+ + H2O <=> Imidazole-4-acetate + NADH + H+ (R04065, EC 1.2.1.3). Catalysed by aldehyde dehydrogenase (NAD+): RC58_00520, RC58_00975, RC58_01240, RC58_06115, RC58_07375, RC58_15390, RC58_16195.
- N-Methylhistamine <=> Methylimidazole acetaldehyde. N-Methylhistamine + H2O + Oxygen <=> Methylimidazole acetaldehyde + Ammonia + Hydrogen peroxide (R04674, EC 1.4.3.4). Catalysed by monoamine oxidase: RC58_02720.
- Nicotinamide-beta-riboside <=> Nicotinamide. Nicotinamide-beta-riboside + Orthophosphate <=> Nicotinamide + alpha-D-Ribose 1-phosphate (R02294, EC 2.4.2.1). Catalysed by purine-nucleoside phosphorylase: RC58_01670.
- Nicotinamide D-ribonucleotide <=> NAD+. NAD+ + H2O <=> AMP + Nicotinamide D-ribonucleotide (R00103, EC 3.6.1.22, 3.6.1.9). Catalysed by NAD+ diphosphatase: RC58_02345; nucleoside triphosphate diphosphatase: RC58_14240.
- Nicotinamide D-ribonucleotide <=> NAD+. ATP + Nicotinamide D-ribonucleotide <=> Diphosphate + NAD+ (R00137, EC 2.7.7.18). Catalysed by nicotinate-nucleotide adenylyltransferase: RC58_07870.
- Deoxycytidine <=> Deoxyuridine. Deoxycytidine + H2O <=> Deoxyuridine + Ammonia (R02485, EC 3.5.4.5). Catalysed by cytidine deaminase: RC58_01615.
- Deoxyuridine <=> Uracil. Deoxyuridine + Orthophosphate <=> Uracil + 2-Deoxy-D-ribose 1-phosphate (R02484, EC 2.4.2.4, 2.4.2.1). Catalysed by thymidine phosphorylase: RC58_01620; purine-nucleoside phosphorylase: RC58_01670.
- (R)-S-Lactoylglutathione <=> Methylglyoxal. (R)-S-Lactoylglutathione <=> Glutathione + Methylglyoxal (R02530, EC 4.4.1.5). Catalysed by lactoylglutathione lyase: RC58_00445, RC58_08975.
- beta-D-Fructose 6-phosphate <=> alpha-D-Glucose 6-phosphate. alpha-D-Glucose 6-phosphate <=> beta-D-Fructose 6-phosphate (R02740, EC 5.3.1.9). Catalysed by glucose-6-phosphate isomerase: RC58_14740.
- 2-Deoxy-D-ribose 5-phosphate <=> D-Glyceraldehyde 3-phosphate. 2-Deoxy-D-ribose 5-phosphate <=> D-Glyceraldehyde 3-phosphate + Acetaldehyde (R01066, EC 4.1.2.4). Catalysed by deoxyribose-phosphate aldolase: RC58_20305.
- 2-Deoxy-D-ribose 5-phosphate <=> Deoxyribose. 2-Deoxy-D-ribose 5-phosphate + ADP <=> Deoxyribose + ATP (R02750, EC 2.7.1.15). Catalysed by ribokinase: RC58_07840.
- 3-Oxoacyl-[acyl-carrier protein] <=> (3R)-3-Hydroxyacyl-[acyl-carrier protein]. (3R)-3-Hydroxyacyl-[acyl-carrier protein] + NADP+ <=> 3-Oxoacyl-[acyl-carrier protein] + NADPH + H+ (R02767, EC 1.1.1.100). Catalysed by 3-oxoacyl-[acyl-carrier protein] reductase: fabG, RC58_02195, RC58_07015, RC58_07090, RC58_10590, RC58_11765, RC58_11940, RC58_12275, RC58_15630, RC58_21945.
- UDP-N-acetylmuramoyl-L-alanine <=> UDP-N-acetylmuramoyl-L-alanyl-D-glutamate. ATP + UDP-N-acetylmuramoyl-L-alanine + D-Glutamate <=> ADP + Orthophosphate + UDP-N-acetylmuramoyl-L-alanyl-D-glutamate (R02783, EC 6.3.2.9). Catalysed by UDP-N-acetylmuramoylalanine--D-glutamate ligase: murD (RC58_09625).
- UDP-N-acetylmuramoyl-L-alanyl-gamma-D-glutamyl-L-lysine <=> UDPMurNAc(oyl-L-Ala-D-gamma-Glu-L-Lys-D-Ala-D-Ala). ATP + UDP-N-acetylmuramoyl-L-alanyl-gamma-D-glutamyl-L-lysine + D-Alanyl-D-alanine <=> ADP + Orthophosphate + UDPMurNAc(oyl-L-Ala-D-gamma-Glu-L-Lys-D-Ala-D-Ala) (R04573, EC 6.3.2.10). Catalysed by UDP-N-acetylmuramoyl-tripeptide--D-alanyl-D-alanine ligase: RC58_09615.
- UDPMurNAc(oyl-L-Ala-D-gamma-Glu-L-Lys-D-Ala-D-Ala) <=> MurAc(oyl-L-Ala-D-gamma-Glu-L-Lys-D-Ala-D-Ala)-diphospho-undecaprenol. UDPMurNAc(oyl-L-Ala-D-gamma-Glu-L-Lys-D-Ala-D-Ala) + di-trans,poly-cis-Undecaprenyl phosphate <=> UMP + MurAc(oyl-L-Ala-D-gamma-Glu-L-Lys-D-Ala-D-Ala)-diphospho-undecaprenol (R05629, EC 2.7.8.13). Catalysed by phospho-N-acetylmuramoyl-pentapeptide-transferase: RC58_09620.
- MurAc(oyl-L-Ala-D-gamma-Glu-L-Lys-D-Ala-D-Ala)-diphospho-undecaprenol <=> Undecaprenyl-diphospho-N-acetylmuramoyl-(N-acetylglucosamine)-L-alanyl-gamma-D-glutamyl-L-lysyl-D-alanyl-D-alanine. MurAc(oyl-L-Ala-D-gamma-Glu-L-Lys-D-Ala-D-Ala)-diphospho-undecaprenol + UDP-N-acetyl-alpha-D-glucosamine <=> Undecaprenyl-diphospho-N-acetylmuramoyl-(N-acetylglucosamine)-L-alanyl-gamma-D-glutamyl-L-lysyl-D-alanyl-D-alanine + UDP (R05662, EC 2.4.1.227). Catalysed by UDP-N-acetylglucosamine--N-acetylmuramyl-(pentapeptide) pyrophosphoryl-undecaprenol N-acetylglucosamine transferase: RC58_09635.
- Undecaprenyl-diphospho-N-acetylmuramoyl-(N-acetylglucosamine)-L-alanyl-gamma-D-glutamyl-L-lysyl-D-alanyl-D-alanine <=> Undecaprenyl-diphospho-N-acetylmuramoyl-(N-acetylglucosamine)-L-alanyl-D-isoglutaminyl-L-lysyl-D-alanyl-D-alanine. ATP + Undecaprenyl-diphospho-N-acetylmuramoyl-(N-acetylglucosamine)-L-alanyl-gamma-D-glutamyl-L-lysyl-D-alanyl-D-alanine + Ammonia <=> ADP + Orthophosphate + Undecaprenyl-diphospho-N-acetylmuramoyl-(N-acetylglucosamine)-L-alanyl-D-isoglutaminyl-L-lysyl-D-alanyl-D-alanine (R05030, EC 6.3.5.13). Catalysed by lipid II isoglutaminyl synthase (glutamine-hydrolysing): RC58_17665; lipid II isoglutaminyl synthase (glutamine-hydrolysing): RC58_17670.
- XTP <=> Xanthosine 5'-phosphate. XTP + H2O <=> Xanthosine 5'-phosphate + Diphosphate (R02720, EC 3.6.1.66). Catalysed by XTP/dITP diphosphohydrolase: RC58_06950.
- 5-Hydroxyindoleacetaldehyde <=> Serotonin. Serotonin + H2O + Oxygen <=> 5-Hydroxyindoleacetaldehyde + Ammonia + Hydrogen peroxide (R02908, EC 1.4.3.4). Catalysed by monoamine oxidase: RC58_02720.
- Pantetheine <=> Pantetheine 4'-phosphate. ATP + Pantetheine <=> ADP + Pantetheine 4'-phosphate (R02971, EC 2.7.1.33). Catalysed by type I pantothenate kinase: RC58_05545; type III pantothenate kinase: RC58_16905.
- UDP-N-acetylmuramoyl-L-alanine <=> UDP-N-acetylmuramate. ATP + UDP-N-acetylmuramate + L-Alanine <=> ADP + Orthophosphate + UDP-N-acetylmuramoyl-L-alanine (R03193, EC 6.3.2.8). Catalysed by UDP-N-acetylmuramate--alanine ligase: RC58_09640.
- O-Acetyl-L-homoserine <=> L-Cystathionine. O-Acetyl-L-homoserine + L-Cysteine <=> L-Cystathionine + Acetate (R03217, EC 2.5.1.48). Catalysed by cystathionine gamma-synthase: RC58_14030.
- 4-Trimethylammoniobutanal <=> 4-Trimethylammoniobutanoate. 4-Trimethylammoniobutanal + NAD+ + H2O <=> 4-Trimethylammoniobutanoate + NADH + H+ (R03283, EC 1.2.1.3). Catalysed by aldehyde dehydrogenase (NAD+): RC58_00520, RC58_00975, RC58_01240, RC58_06115, RC58_07375, RC58_15390, RC58_16195.
- 2-Carboxy-2,5-dihydro-5-oxofuran-2-acetate <=> 3-Carboxy-cis,cis-muconate (R03307, EC 5.5.1.2). Catalysed by 3-carboxy-cis,cis-muconate cycloisomerase: RC58_05395.
- 3-Carboxy-cis,cis-muconate <=> 3,4-Dihydroxybenzoate. 3,4-Dihydroxybenzoate + Oxygen <=> 3-Carboxy-cis,cis-muconate (R01631, EC 1.13.11.3). Catalysed by protocatechuate 3,4-dioxygenase, alpha subunit: RC58_05390; protocatechuate 3,4-dioxygenase, beta subunit: RC58_05385.
- 3-(2,3-Dihydroxyphenyl)propanoate <=> 2-Hydroxy-6-oxonona-2,4-diene-1,9-dioate. 3-(2,3-Dihydroxyphenyl)propanoate + Oxygen <=> 2-Hydroxy-6-oxonona-2,4-diene-1,9-dioate (R04376, EC 1.13.11.16). Catalysed by 2,3-dihydroxyphenylpropionate 1,2-dioxygenase: mhpB.
- 2-Carboxy-2,5-dihydro-5-oxofuran-2-acetate <=> 2-Oxo-2,3-dihydrofuran-5-acetate. 2-Carboxy-2,5-dihydro-5-oxofuran-2-acetate <=> 2-Oxo-2,3-dihydrofuran-5-acetate + CO2 (R03470, EC 4.1.1.44). Catalysed by 4-carboxymuconolactone decarboxylase: RC58_03225, RC58_05080, RC58_15445, RC58_16180.
- Cyanate <=> Carbamate. Cyanate + H+ + HCO3- <=> CO2 + Carbamate (R03546, EC 4.2.1.104). Catalysed by cyanate lyase: RC58_20960.
- Carbamate <=> Carbamoyl phosphate. ATP + Carbamate <=> ADP + Carbamoyl phosphate (R01395, EC 6.3.5.5). Catalysed by carbamoyl-phosphate synthase large subunit: carB; carbamoyl-phosphate synthase small subunit: RC58_13570.
- D-Allose 6-phosphate <=> D-Allulose 6-phosphate (R09030, EC 5.3.1.6). Catalysed by ribose 5-phosphate isomerase B: RC58_07660.
- L-Selenocysteine <=> L-Alanine + Hydrogen selenide. L-Selenocysteine + Reduced acceptor <=> Hydrogen selenide + L-Alanine + Acceptor (R03599, EC 4.4.1.16). Catalysed by cysteine desulfurase / selenocysteine lyase: RC58_08510, RC58_13215.
- Hydrogen selenide <=> Selenophosphoric acid. ATP + Hydrogen selenide + H2O <=> AMP + Selenophosphoric acid + Orthophosphate (R03595, EC 2.7.9.3). Catalysed by selenide, water dikinase: RC58_17395.
- Selenophosphoric acid <=> L-Selenocysteinyl-tRNA(Sec). L-Seryl-tRNA(Sec) + Selenophosphoric acid <=> L-Selenocysteinyl-tRNA(Sec) + Orthophosphate (R08219, EC 2.9.1.1). Catalysed by L-seryl-tRNA(Ser) seleniumtransferase: RC58_17405.
- Aminoacetone <=> Methylglyoxal. Aminoacetone + H2O + Oxygen <=> Methylglyoxal + Ammonia + Hydrogen peroxide (R02529, EC 1.4.3.4). Catalysed by monoamine oxidase: RC58_02720.
- Phylloquinone <=> Phylloquinol. Phylloquinone + NADH + H+ <=> Phylloquinol + NAD+ (R03816, EC 1.6.5.2). Catalysed by NAD(P)H dehydrogenase (quinone): RC58_03740.
- Glutaminyl-tRNA <=> L-Glutamyl-tRNA(Gln). Glutaminyl-tRNA + L-Glutamate + Orthophosphate + ADP <=> L-Glutamyl-tRNA(Gln) + L-Glutamine + ATP + H2O (R03905, EC 6.3.5.7). Catalysed by aspartyl-tRNA(Asn)/glutamyl-tRNA(Gln) amidotransferase subunit A: RC58_03690; aspartyl-tRNA(Asn)/glutamyl-tRNA(Gln) amidotransferase subunit B: RC58_03705; aspartyl-tRNA(Asn)/glutamyl-tRNA(Gln) amidotransferase subunit C: RC58_03685.
- 3-Hydroxyisovaleryl-CoA <=> 3-Methylcrotonyl-CoA. 3-Hydroxyisovaleryl-CoA <=> 3-Methylcrotonyl-CoA + H2O (R04137, EC 4.2.1.17). Catalysed by enoyl-CoA hydratase: RC58_03465, RC58_07540, RC58_13175, RC58_14070; 3-hydroxyacyl-CoA dehydrogenase / enoyl-CoA hydratase / 3-hydroxybutyryl-CoA epimerase: RC58_10550, RC58_15215.
- (2S,3S)-3-Hydroxy-2-methylbutanoyl-CoA <=> 2-Methylacetoacetyl-CoA. (2S,3S)-3-Hydroxy-2-methylbutanoyl-CoA + NAD+ <=> 2-Methylacetoacetyl-CoA + NADH + H+ (R04203, EC 1.1.1.35). Catalysed by 3-hydroxyacyl-CoA dehydrogenase / enoyl-CoA hydratase / 3-hydroxybutyryl-CoA epimerase: RC58_10550, RC58_15215.
- (2S,3S)-3-Hydroxy-2-methylbutanoyl-CoA <=> 2-Methylbut-2-enoyl-CoA. (2S,3S)-3-Hydroxy-2-methylbutanoyl-CoA <=> 2-Methylbut-2-enoyl-CoA + H2O (R04204, EC 4.2.1.17). Catalysed by enoyl-CoA hydratase: RC58_03465, RC58_07540, RC58_13175, RC58_14070; 3-hydroxyacyl-CoA dehydrogenase / enoyl-CoA hydratase / 3-hydroxybutyryl-CoA epimerase: RC58_10550, RC58_15215.
- 2-Methylbut-2-enoyl-CoA <=> (S)-2-Methylbutanoyl-CoA. (S)-2-Methylbutanoyl-CoA + Acceptor <=> 2-Methylbut-2-enoyl-CoA + Reduced acceptor (R03172, EC 1.3.8.5, 1.3.8.7). Catalysed by acyl-CoA dehydrogenase: RC58_00485, RC58_00960, RC58_01110, RC58_02895, RC58_02930, RC58_03295, RC58_10560, RC58_14630, RC58_15560, RC58_17915, RC58_18490, RC58_19075; short-chain 2-methylacyl-CoA dehydrogenase: RC58_07510.
- 3-(3-Hydroxyphenyl)propanoic acid <=> 3-(2,3-Dihydroxyphenyl)propanoate. 3-(3-Hydroxyphenyl)propanoic acid + Oxygen + NADH + H+ <=> 3-(2,3-Dihydroxyphenyl)propanoate + H2O + NAD+ (R06786, EC 1.14.13.127). Catalysed by 3-(3-hydroxy-phenyl)propionate hydroxylase: RC58_15710.
- Phenylpropanoate <=> cis-3-(Carboxy-ethyl)-3,5-cyclo-hexadiene-1,2-diol. Phenylpropanoate + Oxygen + NADH + H+ <=> cis-3-(Carboxy-ethyl)-3,5-cyclo-hexadiene-1,2-diol + NAD+ (R06782, EC 1.14.12.19). Catalysed by 3-phenylpropionate/trans-cinnamate dioxygenase ferredoxin reductase component: RC58_11240.
- 5-Hydroxyindoleacetaldehyde <=> 5-Hydroxyindoleacetate. 5-Hydroxyindoleacetaldehyde + NAD+ + H2O <=> 5-Hydroxyindoleacetate + H+ + NADH (R04903, EC 1.2.1.3). Catalysed by aldehyde dehydrogenase (NAD+): RC58_00520, RC58_00975, RC58_01240, RC58_06115, RC58_07375, RC58_15390, RC58_16195.
- 5-Hydroxykynurenamine <=> 4,6-Dihydroxyquinoline. 5-Hydroxykynurenamine + H2O + Oxygen <=> 4,6-Dihydroxyquinoline + Ammonia + Hydrogen peroxide + H2O (R04908, EC 1.4.3.4). Catalysed by monoamine oxidase: RC58_02720.
- Se-Methyl-L-selenocysteine <=> Methaneselenol. Se-Methyl-L-selenocysteine + H2O <=> Pyruvate + Ammonia + Methaneselenol (R09366, EC 4.4.1.1). Catalysed by cystathionine gamma-lyase: RC58_03650.
- L-Selenocysteine <=> L-Selenocystathionine. O-Phosphorylhomoserine + L-Selenocysteine <=> L-Selenocystathionine + Orthophosphate (R04944, EC 2.5.1.48). Catalysed by cystathionine gamma-synthase: RC58_14030.
- L-Selenocystathionine <=> Selenohomocysteine. L-Selenocystathionine + H2O <=> Selenohomocysteine + Ammonia + Pyruvate (R04941, EC 4.4.1.13). Catalysed by cysteine-S-conjugate beta-lyase: RC58_08850.
- Selenohomocysteine <=> L-Selenomethionine. Selenohomocysteine + 5-Methyltetrahydropteroyltri-L-glutamate <=> L-Selenomethionine + Tetrahydropteroyltri-L-glutamate (R09365, EC 2.1.1.13, 2.1.1.14). Catalysed by 5-methyltetrahydrofolate--homocysteine methyltransferase: RC58_09825; 5-methyltetrahydropteroyltriglutamate--homocysteine methyltransferase: RC58_05745.
- L-Selenomethionine <=> Methaneselenol. L-Selenomethionine + H2O <=> Methaneselenol + Ammonia + 2-Oxobutanoate (R04770, EC 4.4.1.1). Catalysed by cystathionine gamma-lyase: RC58_03650.
- L-Selenomethionine <=> Selenomethionyl-tRNA(Met). ATP + L-Selenomethionine + tRNA(Met) <=> AMP + Diphosphate + Selenomethionyl-tRNA(Met) (R04773, EC 6.1.1.10). Catalysed by methionyl-tRNA synthetase: RC58_14325.
- L-Selenocysteine <=> L-Selenocystathionine. O-Succinyl-L-homoserine + L-Selenocysteine <=> L-Selenocystathionine + Succinate (R04946, EC 2.5.1.48). Catalysed by cystathionine gamma-synthase: RC58_14030.
- trans-3-Chloroacrylic acid <=> trans-3-Chloroallyl aldehyde. trans-3-Chloroallyl aldehyde + H2O <=> trans-3-Chloroacrylic acid + 2 H+ (R05237, EC 1.2.1.3). Catalysed by aldehyde dehydrogenase (NAD+): RC58_00520, RC58_00975, RC58_01240, RC58_06115, RC58_07375, RC58_15390, RC58_16195.
- trans-3-Chloroallyl aldehyde <=> trans-3-Chloro-2-propene-1-ol. trans-3-Chloro-2-propene-1-ol + NAD+ <=> trans-3-Chloroallyl aldehyde + NADH + H+ (R05233, EC 1.1.1.1). Catalysed by S-(hydroxymethyl)glutathione dehydrogenase / alcohol dehydrogenase: RC58_16230; alcohol dehydrogenase, propanol-preferring: RC58_11280.
- trans-3-Chloro-2-propene-1-ol <=> trans-1,3-Dichloropropene. trans-1,3-Dichloropropene + H2O <=> trans-3-Chloro-2-propene-1-ol + Hydrochloric acid (R05367, EC 3.8.1.5). Catalysed by haloalkane dehalogenase: RC58_08840, RC58_17510.
- cis-3-Chloroacrylic acid <=> cis-3-Chloroallyl aldehyde. cis-3-Chloroallyl aldehyde + H2O <=> cis-3-Chloroacrylic acid + 2 H+ (R05238, EC 1.2.1.3). Catalysed by aldehyde dehydrogenase (NAD+): RC58_00520, RC58_00975, RC58_01240, RC58_06115, RC58_07375, RC58_15390, RC58_16195.
- cis-3-Chloroallyl aldehyde <=> cis-3-Chloro-2-propene-1-ol. cis-3-Chloro-2-propene-1-ol + NAD+ <=> cis-3-Chloroallyl aldehyde + NADH + H+ (R05234, EC 1.1.1.1). Catalysed by S-(hydroxymethyl)glutathione dehydrogenase / alcohol dehydrogenase: RC58_16230; alcohol dehydrogenase, propanol-preferring: RC58_11280.
- cis-3-Chloro-2-propene-1-ol <=> cis-1,3-Dichloropropene. cis-1,3-Dichloropropene + H2O <=> cis-3-Chloro-2-propene-1-ol + Hydrochloric acid (R05368, EC 3.8.1.5). Catalysed by haloalkane dehalogenase: RC58_08840, RC58_17510.
- Chloroacetic acid <=> Chloroacetaldehyde. Chloroacetaldehyde + NAD+ + H2O <=> Chloroacetic acid + NADH + H+ (R05286, EC 1.2.1.3). Catalysed by aldehyde dehydrogenase (NAD+): RC58_00520, RC58_00975, RC58_01240, RC58_06115, RC58_07375, RC58_15390, RC58_16195.
- 2-Chloroethanol <=> 1,2-Dichloroethane. 1,2-Dichloroethane + H2O <=> 2-Chloroethanol + Hydrochloric acid (R05284, EC 3.8.1.5). Catalysed by haloalkane dehalogenase: RC58_08840, RC58_17510.
- Chloroacetic acid <=> Glycolate. Chloroacetic acid + H2O <=> Glycolate + Hydrochloric acid (R05287, EC 3.8.1.2). Catalysed by 2-haloacid dehalogenase: RC58_10480.
- Adipyl-CoA <=> 5-Carboxy-2-pentenoyl-CoA. Adipyl-CoA + FAD <=> 5-Carboxy-2-pentenoyl-CoA + FADH2 (R06943, EC 1.3.99.-). Catalysed by acyl-CoA dehydrogenase: RC58_07010.
- cis-2-Chloro-4-carboxymethylenebut-2-en-1,4-olide <=> 2-Chloromaleylacetate. cis-2-Chloro-4-carboxymethylenebut-2-en-1,4-olide + H2O <=> 2-Chloromaleylacetate (R05511, EC 3.1.1.45). Catalysed by carboxymethylenebutenolidase: RC58_04610, RC58_10090.
- Biuret <=> Urea-1-carboxylate. Biuret + H2O <=> Urea-1-carboxylate + Ammonia (R05563, EC 3.5.1.84). Catalysed by biuret amidohydrolase: RC58_07165.
- 4'-Hydroxyacetophenone <=> 4-Hydroxyphenyl acetate. 4'-Hydroxyacetophenone + NADPH + H+ + Oxygen <=> 4-Hydroxyphenyl acetate + NADP+ + H2O (R06892, EC 1.14.13.84). Catalysed by 4-hydroxyacetophenone monooxygenase: RC58_11040.
- 4-Fluoromuconolactone <=> 2-Maleylacetate. 4-Fluoromuconolactone + H2O <=> 2-Maleylacetate + Hydrofluoric acid (R08121, EC 3.1.1.45). Catalysed by carboxymethylenebutenolidase: RC58_04610, RC58_10090.
- Linamarin <=> Acetone cyanohydrin. Linamarin + H2O <=> Acetone cyanohydrin + beta-D-Glucose (R10040, EC 3.2.1.21). Catalysed by beta-glucosidase: RC58_00690.
- (S)-2-Aminobutanoate <=> 2-Oxobutanoate. (S)-2-Aminobutanoate + 2-Oxoglutarate <=> 2-Oxobutanoate + L-Glutamate (R10991, EC 2.6.1.42). Catalysed by branched-chain amino acid aminotransferase: RC58_09380.
- (S)-2-Aminobutanoate <=> gamma-L-Glutamyl-L-2-aminobutyrate. ATP + L-Glutamate + (S)-2-Aminobutanoate <=> ADP + Orthophosphate + gamma-L-Glutamyl-L-2-aminobutyrate (R10993, EC 6.3.2.2). Catalysed by glutamate---cysteine ligase: RC58_17715.
- Triacylated phosphatidyl-myo-inositol tetramannoside <=> Triacylated phosphatidyl-myo-inositol pentamannoside. beta-D-Mannosylphosphodecaprenol + Triacylated phosphatidyl-myo-inositol tetramannoside <=> Decaprenol phosphate + Triacylated phosphatidyl-myo-inositol pentamannoside (R11997, EC 2.4.1.-). Catalysed by alpha-1,2-mannosyltransferase: pimE (RC58_05915).
- Bilirubin <=> Biliverdin. Bilirubin + Oxidised coenzyme F420-(gamma-Glu)n <=> Biliverdin + Reduced coenzyme F420-(gamma-Glu)n (R12481, EC 1.3.98.-). Catalysed by F420H(2)-dependent biliverdin reductase: RC58_10010.
- Daidzin <=> Daidzein. Daidzin + H2O <=> Daidzein + beta-D-Glucose (R13051, EC 3.2.1.21). Catalysed by beta-glucosidase: RC58_00690.
- 1,3,4,6-Tetrachloro-1,4-cyclohexadiene + H2O <=> 2,4,5-Trichloro-2,5-cyclohexadiene-1-ol + Hydrochloric acid (R05369, EC 3.8.1.5). Catalysed by haloalkane dehalogenase: RC58_08840, RC58_17510.
- 2,4,5-Trichloro-2,5-cyclohexadiene-1-ol + H2O <=> 2,5-Dichloro-2,5-cyclohexadiene-1,4-diol + Hydrochloric acid (R05370, EC 3.8.1.5). Catalysed by haloalkane dehalogenase: RC58_08840, RC58_17510.

Other genes on the map
- RC58_05520: steroid delta-isomerase [K01822; EC 5.3.3.1]
- RC58_06655: steroid delta-isomerase [K01822; EC 5.3.3.1]
- RC58_16235: steroid delta-isomerase [K01822; EC 5.3.3.1]
- RC58_16495: ketosteroid isomerase [K01822; EC 5.3.3.1]
- RC58_06755: ATP synthase F0F1 subunit A [K02108]
- RC58_06765: ATP synthase F0F1 subunit B [K02109]
- RC58_06770: ATP F0F1 synthase subunit delta [K02109, K02113]
- RC58_06760: ATP F0F1 synthase subunit C [K02110]
- RC58_06775: ATP synthase F0F1 subunit alpha [K02111; EC 7.1.2.2, 7.2.2.1]
- RC58_06785: ATP F0F1 synthase subunit beta [K02112; EC 7.1.2.2, 7.2.2.1]
- RC58_06790: ATP synthase F0F1 subunit epsilon [K02114]
- RC58_06780: ATP synthase F0F1 subunit gamma [K02115]
- RC58_03445: cytochrome C oxidase subunit 1 [K02274; EC 7.1.1.9]
- RC58_09430: cytochrome C oxidase subunit II [K02275; EC 7.1.1.9]
- RC58_09470: cytochrome B [K02276; EC 7.1.1.9]
- RC58_15785: (2Fe-2S)-binding protein [K02639]
- RC58_14430: polymerase [K02847; EC 2.4.99.26]
- RC58_09605: cell division protein FtsI [K03587; EC 3.4.16.4]
- RC58_02515: NADH dehydrogenase [K03885; EC 1.6.5.9]
- RC58_11330: NADH dehydrogenase [K03885; EC 1.6.5.9]
- RC58_14460: pyridine nucleotide-disulfide oxidoreductase [K03885; EC 1.6.5.9]
- RC58_19810: NADH dehydrogenase [K03885; EC 1.6.5.9]
- RC58_09465: cytochrome C [K03889; EC 7.1.1.8]
- RC58_09460: menaquinol-cytochrome C reductase [K03890; EC 7.1.1.8]
- RC58_09455: menaquinol-cytochrome C reductase [K03891; EC 7.1.1.8]
- RC58_19145: penicillin-binding protein [K05364]
- RC58_04040: D-alanyl-D-alanine carboxypeptidase [K07258; EC 3.4.16.4]
- RC58_17025: D-alanyl-D-alanine carboxypeptidase [K07259; EC 3.4.16.4, 3.4.21.-]
- RC58_18085: arabinofuranosyltransferase [K13686; EC 2.4.2.46]
- RC58_18180: membrane protein [K13687; EC 2.4.2.-]
- RC58_12470: membrane protein [K14340; EC 2.4.1.-]
- RC58_19450: membrane protein [K14340; EC 2.4.1.-]
- RC58_01655: acid phosphatase [K21302; EC 3.1.3.64]
- RC58_01075: fatty acid desaturase [K22769; EC 1.14.19.-]
- RC58_02110: stearoyl-CoA 9-desaturase [K22769; EC 1.14.19.-]
- RC58_01080: ferredoxin reductase [K22770]
- RC58_02105: stearoyl-CoA 9-desaturase [K22770]
- RC58_09435: cytochrome C oxidase subunit IV [K27109; EC 7.1.1.9]
- RC58_01915: LytR family transcriptional regulator [K27775]

Modules complete in this genome
- Valine/isoleucine biosynthesis, pyruvate => valine / 2-oxobutanoate => isoleucine (M00019)
- Serine biosynthesis, glycerate-3P => serine (M00020)
- Cysteine biosynthesis, serine => cysteine (M00021)
- GABA (gamma-Aminobutyrate) shunt (M00027)
- C10-C20 isoprenoid biosynthesis, bacteria (M00364)
- C10-C20 isoprenoid biosynthesis, archaea (M00365)
- Histidine biosynthesis, PRPP => histidine (M00026)
- Ornithine biosynthesis, glutamate => ornithine (M00028)
- De novo purine biosynthesis, PRPP + glutamine => IMP (M00048)
- Adenine ribonucleotide biosynthesis, IMP => ADP,ATP (M00049)
- Guanine ribonucleotide biosynthesis, IMP => GDP,GTP (M00050)
- Pyrimidine ribonucleotide biosynthesis, UMP => UDP/UTP,CDP/CTP (M00052)
- Deoxyribonucleotide biosynthesis, ADP/GDP/CDP/UDP => dATP/dGTP/dCTP/dUTP (M00053)
- beta-Oxidation, acyl-CoA synthesis (M00086)
- Cysteine biosynthesis, homocysteine + serine => cysteine (M00338)
- NADH:quinone oxidoreductase, prokaryotes (M00144)
- Succinate dehydrogenase, prokaryotes (M00149)
- Citrate cycle, first carbon oxidation, oxaloacetate => 2-oxoglutarate (M00010)
- Citrate cycle, second carbon oxidation, 2-oxoglutarate => oxaloacetate (M00011)
- Glyoxylate cycle (M00012)
- Glycolysis, core module involving three-carbon compounds (M00002)
- Gluconeogenesis, oxaloacetate => fructose-6P (M00003)
- Pentose phosphate pathway (Pentose phosphate cycle) (M00004)
- PRPP biosynthesis, ribose-5P => PRPP (M00005)
- Pentose phosphate pathway, oxidative phase, glucose-6P => ribulose-5P (M00006)
- Glycolysis (Embden-Meyerhof pathway), glucose => pyruvate (M00001)
- NAD biosynthesis, aspartate => quinolinate => NAD (M00115)
- Pantothenate biosynthesis, valine/L-aspartate => pantothenate (M00119)
- Pentose phosphate pathway, non-oxidative phase, fructose-6P => ribose-5P (M00007)
- Citrate cycle (TCA cycle, Krebs cycle) (M00009)
- Proline biosynthesis, glutamate => proline (M00015)
- Lysine biosynthesis, succinyl-DAP pathway, aspartate => lysine (M00016)
- Methionine biosynthesis, aspartate => homoserine => methionine (M00017)
- Threonine biosynthesis, aspartate => homoserine => threonine (M00018)
- Coenzyme A biosynthesis, pantothenate => CoA (M00120)
- Biotin biosynthesis, pimeloyl-ACP/CoA => biotin (M00123)
- C5 isoprenoid biosynthesis, non-mevalonate pathway (M00096)
- Lycopene biosynthesis, geranylgeranyl-PP => lycopene (M00097)
- Propanoyl-CoA metabolism, propanoyl-CoA => succinyl-CoA (M00741)
- Assimilatory sulfate reduction, sulfate => H2S (M00176)
- Trans-cinnamate degradation, trans-cinnamate => acetyl-CoA (M00545)
- Cytochrome bc1 complex respiratory unit (M00151)
- Cytochrome c oxidase, prokaryotes (M00155)
- UDP-Glc biosynthesis, Glc => UDP-Glc (M00549)
- Glycine cleavage system (M00621)
- Galactose degradation, Leloir pathway, galactose => alpha-D-glucose-1P (M00632)
- UDP-Gal biosynthesis, Gal => UDP-Gal (M00554)
- Isoleucine biosynthesis, threonine => 2-oxobutanoate => isoleucine (M00570)
- F-type ATPase, prokaryotes and chloroplasts (M00157)
- Phosphate acetyltransferase-acetate kinase pathway, acetyl-CoA => acetate (M00579)
- Leucine biosynthesis, 2-oxoisovalerate => 2-oxoisocaproate (M00432)
- Fatty acid biosynthesis, initiation (M00082)
- Pyruvate oxidation, pyruvate => acetyl-CoA (M00307)
- beta-Oxidation (M00087)
- Siroheme biosynthesis, glutamyl-tRNA => siroheme (M00846)
- dTDP-L-Rha biosynthesis, Glc-1P => dTDP-L-Rha (M00793)
- Glycogen biosynthesis, glucose-1P => glycogen/starch (M00854)
- Lipoic acid biosynthesis, plants and bacteria, octanoyl-ACP => dihydrolipoyl-E2/H (M00881)
- Pyrimidine deoxyribonucleotide biosynthesis, UDP => dTTP (M00938)
- Proline degradation, proline => glutamate (M00970)
- Proline metabolism (M00972)
- Heme biosynthesis, bacteria, glutamyl-tRNA => coproporphyrin III => heme (M00926)
- UDP-GlcNAc biosynthesis, prokaryotes, Fru-6P => UDP-GlcNAc (M00909)
- Pyridoxal phosphate biosynthesis, R5P + glyceraldehyde-3P + glutamine => pyridoxal-P (M00916)
- UDP-MurNAc biosynthesis, Fru-6P => UDP-MurNAc (M00995)
- GDP-L-Fuc biosynthesis, GDP-Man => GDP-L-Fuc (M01016)
- UDP-GlcA/GalA biosynthesis, UDP-Glc => UDP-GlcA => UDP-GalA (M00999)
- Ergothioneine biosynthesis, bacteria, histidine => ergothioneine (M01062)
- Mycolic acid biosynthesis, meromycolic acid + alpha-carboxyacyl-CoA + trehalose => TMM => TDM/mAGP/GMM (M00887)
- UDP-Galf biosynthesis, UDP-Glc => UDP-Galf (M01004)
- Meromycolic acid biosynthesis, initiation and elongation FAS II (KasA) (M00885)
- Methylcitrate cycle (M00982)
- GDP-Man biosynthesis, Fru-6P => GDP-Man (M01000)
- Meromycolic acid biosynthesis, initiation and elongation FAS II (KasA and KasB) (M00886)

Related pathways
- Glycolysis / Gluconeogenesis; Citrate cycle (TCA cycle); Pentose phosphate pathway; Pentose and glucuronate interconversions; Fructose and mannose metabolism; Galactose metabolism; Ascorbate and aldarate metabolism; Fatty acid biosynthesis; Fatty acid degradation; Mycolic acid biosynthesis; Steroid biosynthesis; Secondary bile acid biosynthesis; Ubiquinone and other terpenoid-quinone biosynthesis; Oxidative phosphorylation; Arginine biosynthesis; Purine metabolism; Pyrimidine metabolism; Alanine, aspartate and glutamate metabolism; Glycine, serine and threonine metabolism; Monobactam biosynthesis; Cysteine and methionine metabolism; Valine, leucine and isoleucine degradation; Valine, leucine and isoleucine biosynthesis; Lysine biosynthesis; Lysine degradation; Arginine and proline metabolism; Carbapenem biosynthesis; Histidine metabolism; Tyrosine metabolism; Phenylalanine metabolism; Chlorocyclohexane and chlorobenzene degradation; Benzoate degradation; Fluorobenzoate degradation; Tryptophan metabolism; Phenylalanine, tyrosine and tryptophan biosynthesis; Novobiocin biosynthesis; beta-Alanine metabolism; Taurine and hypotaurine metabolism; Selenocompound metabolism; Cyanoamino acid metabolism; D-Amino acid metabolism; Glutathione metabolism; Starch and sucrose metabolism; Other types of O-glycan biosynthesis; Mannose type O-glycan biosynthesis; Amino sugar and nucleotide sugar metabolism; Streptomycin biosynthesis; Polyketide sugar unit biosynthesis; Acarbose and validamycin biosynthesis; Lipopolysaccharide biosynthesis; O-Antigen nucleotide sugar biosynthesis; O-Antigen repeat unit biosynthesis; Exopolysaccharide biosynthesis; Peptidoglycan biosynthesis; Teichoic acid biosynthesis; Glycerolipid metabolism; Inositol phosphate metabolism; Glycerophospholipid metabolism; Lipoarabinomannan (LAM) biosynthesis; Arabinogalactan biosynthesis - Mycobacterium; alpha-Linolenic acid metabolism; Pyruvate metabolism; Dioxin degradation; Xylene degradation; Toluene degradation; Chloroalkane and chloroalkene degradation; Naphthalene degradation; Aminobenzoate degradation; Glyoxylate and dicarboxylate metabolism; Propanoate metabolism; Styrene degradation; Butanoate metabolism; C5-Branched dibasic acid metabolism; One carbon pool by folate; Methane metabolism; Carbon fixation by Calvin cycle; Other carbon fixation pathways; Thiamine metabolism; Riboflavin metabolism; Vitamin B6 metabolism; Nicotinate and nicotinamide metabolism; Pantothenate and CoA biosynthesis; Biotin metabolism; Lipoic acid metabolism; Folate biosynthesis; Porphyrin metabolism; Terpenoid backbone biosynthesis; Limonene degradation; Carotenoid biosynthesis; Pinene, camphor and geraniol degradation; Nitrogen metabolism; Sulfur metabolism; Caprolactam degradation; Degradation of flavonoids; Drug metabolism - other enzymes; Steroid degradation; Biosynthesis of various plant secondary metabolites; Biosynthesis of unsaturated fatty acids; Biosynthesis of siderophore group nonribosomal peptides; Biosynthesis of vancomycin group antibiotics; Biosynthesis of enediyne antibiotics
